Transport, extracellular in Rothia mucilaginosa DY-18
Subsystem of AGORA 1.03 Rothia mucilaginosa DY-18, a genome-scale metabolic model of Rothia mucilaginosa DY-18. It holds 149 reactions and 64 genes.

reaction | equation | compartment | EC | gene rule | PMID
26DAPt2r: meso-2,6-Diaminoheptanedioate transport via proton symport, reversible | meso-2,6-Diaminoheptanedioate [extracellular space] + proton [extracellular space] <-> meso-2,6-Diaminoheptanedioate [cytosol] + proton [cytosol] | several | - | - | -
2DMMQ8abc: 2-Demethylmenaquinone 8 uptake via ABC transporter | 2-Demethylmenaquinone 8 [extracellular space] + ATP [cytosol] + Water [cytosol] -> 2-Demethylmenaquinone 8 [cytosol] + ADP [cytosol] + proton [cytosol] + hydrogenphosphate [cytosol] | several | - | - | -
2OBUTt2r: 2-Oxobutanoate transport via proton symport, reversible | 2-Oxobutanoate [extracellular space] + proton [extracellular space] <-> 2-Oxobutanoate [cytosol] + proton [cytosol] | several | - | - | -
4ABZt2: 4-aminobenzoic acid transport via proton symport | 4-Aminobenzoate [extracellular space] + proton [extracellular space] -> 4-Aminobenzoate [cytosol] + proton [cytosol] | several | - | - | -
4HBZt2: 4-Hydroxybenzoate transport via proton symport | 4-hydroxybenzoate [extracellular space] + proton [extracellular space] <-> 4-hydroxybenzoate [cytosol] + proton [cytosol] | several | - | - | -
ACALDt: Acetaldehyde Reversible Transport | acetaldehyde [extracellular space] <-> acetaldehyde [cytosol] | several | - | - | -
ACGApts: N-Acetyl-D-glucosamine transport via PEP:Pyr PTS | N-acetyl-D-glucosamine [extracellular space] + Phosphoenolpyruvate [cytosol] -> N-acetyl-D-glucosamine 6-phosphate(2-) [cytosol] + pyruvate [cytosol] | several | - | g.2950.peg.793 and g.2950.peg.478 and unknown genes | -
ACTNdiff: R acetoin diffusion | (R)-Acetoin [extracellular space] <-> (R)-Acetoin [cytosol] | several | - | - | -
ACt2r: Acetate Reversible Transport via Proton Symport | acetate [extracellular space] + proton [extracellular space] <-> acetate [cytosol] + proton [cytosol] | several | - | - | -
ALAASPabc: L-alanyl-L-aspartate transport via ABC system | L-alanyl-L-aspartate [extracellular space] + ATP [cytosol] + Water [cytosol] -> ADP [cytosol] + L-alanyl-L-aspartate [cytosol] + proton [cytosol] + hydrogenphosphate [cytosol] | several | - | g.2950.peg.972 or g.2950.peg.698 | -
ALAGLNabc: L-alanyl-L-glutamine transport via ABC system | L-alanyl-L-glutamine [extracellular space] + ATP [cytosol] + Water [cytosol] -> ADP [cytosol] + L-alanyl-L-glutamine [cytosol] + proton [cytosol] + hydrogenphosphate [cytosol] | several | - | g.2950.peg.972 or g.2950.peg.698 | -
ALAGLUabc: L-alanyl-L-glutamate transport via ABC system | L-alanyl-L-glutamate [extracellular space] + ATP [cytosol] + Water [cytosol] -> ADP [cytosol] + L-alanyl-L-glutamate [cytosol] + proton [cytosol] + hydrogenphosphate [cytosol] | several | - | g.2950.peg.972 or g.2950.peg.698 | -
ALAGLYabc: L-alanylglycine transport via ABC system | L-alanylglycine [extracellular space] + ATP [cytosol] + Water [cytosol] -> ADP [cytosol] + L-alanylglycine [cytosol] + proton [cytosol] + hydrogenphosphate [cytosol] | several | - | g.2950.peg.972 or g.2950.peg.698 | -
ALAHISabc: L-alanyl-L-histidine transport via ABC system | L-alanyl-L-histidine [extracellular space] + ATP [cytosol] + Water [cytosol] -> ADP [cytosol] + L-alanyl-L-histidine [cytosol] + proton [cytosol] + hydrogenphosphate [cytosol] | several | - | g.2950.peg.972 or g.2950.peg.698 | -
ALALEUabc: L-alanyl-L-leucine transport via ABC system | L-alanyl-L-leucine [extracellular space] + ATP [cytosol] + Water [cytosol] -> ADP [cytosol] + L-alanyl-L-leucine [cytosol] + proton [cytosol] + hydrogenphosphate [cytosol] | several | - | g.2950.peg.972 or g.2950.peg.698 | -
ALATHRabc: L-alanyl-L-threonine transport via ABC system | L-alanyl-L-threonine [extracellular space] + ATP [cytosol] + Water [cytosol] -> ADP [cytosol] + L-alanyl-L-threonine [cytosol] + proton [cytosol] + hydrogenphosphate [cytosol] | several | - | g.2950.peg.972 or g.2950.peg.698 | -
ALAt2r: L-Alanine Reversible Transport via Proton Symport | L-alanine [extracellular space] + proton [extracellular space] <-> L-alanine [cytosol] + proton [cytosol] | several | - | - | -
ARBTpts: arbutin transport via PEP:Pyr PTS | Arbutin [extracellular space] + Phosphoenolpyruvate [cytosol] -> Arbutin 6-phosphate [cytosol] + pyruvate [cytosol] | several | - | unknown genes and g.2950.peg.478 and unknown gene and g.2950.peg.793 | -
ARB_Dabc: L-arabinose transport via ABC system | D-Arabinose [extracellular space] + ATP [cytosol] + Water [cytosol] -> ADP [cytosol] + D-Arabinose [cytosol] + proton [cytosol] + hydrogenphosphate [cytosol] | several | - | unknown gene | -
ARGabc: L-arginine transport via ABC system | L-argininium(1+) [extracellular space] + ATP [cytosol] + Water [cytosol] -> ADP [cytosol] + L-argininium(1+) [cytosol] + proton [cytosol] + hydrogenphosphate [cytosol] | several | 3.6.3.21 | unknown gene | -
ASNt2r: L-asparagine reversible transport via proton symport | L-asparagine [extracellular space] + proton [extracellular space] <-> L-asparagine [cytosol] + proton [cytosol] | several | - | - | -
ASPt2r: L-aspartate reversible transport via proton symport | L-aspartate(1-) [extracellular space] + proton [extracellular space] <-> L-aspartate(1-) [cytosol] + proton [cytosol] | several | - | - | -
BTNabc: Biotin transport via ABC system | ATP [cytosol] + Biotin [extracellular space] + Water [cytosol] -> ADP [cytosol] + Biotin [cytosol] + proton [cytosol] + hydrogenphosphate [cytosol] | several | - | g.2950.peg.1281 | -
BUTSO3abc: butanesulfonate transport via ABC system | ATP [cytosol] + butanesulfonate [extracellular space] + Water [cytosol] -> ADP [cytosol] + butanesulfonate [cytosol] + proton [cytosol] + hydrogenphosphate [cytosol] | several | - | unknown gene and g.2950.peg.610 and g.2950.peg.763 | -
CAt4i: Calcium transport via proton antiport, irreversible | calcium(2+) [extracellular space] + proton [cytosol] -> calcium(2+) [cytosol] + proton [extracellular space] | several | - | unknown gene | -
CD2abc1: cadmium transport out via ABC system | ATP [cytosol] + Cadmium [cytosol] + Water [cytosol] -> ADP [cytosol] + Cadmium [extracellular space] + proton [cytosol] + hydrogenphosphate [cytosol] | several | 3.6.3.3, 3.6.3.46 | g.2950.peg.1319 | -
CD2t6r: cadmium transport out via antiport, reversible | Cadmium [cytosol] + proton [extracellular space] + potassium [extracellular space] <-> Cadmium [extracellular space] + proton [cytosol] + potassium [cytosol] | several | - | g.2950.peg.1452 | -
Kt3r: potassium proton antiporter | proton [extracellular space] + potassium [cytosol] <-> proton [cytosol] + potassium [extracellular space] | several | - | g.2950.peg.919 or (g.2950.peg.450 or g.2950.peg.364 or g.2950.peg.374) | -
ZN2t4: Zinc transport out via antiport | proton [extracellular space] + potassium [extracellular space] + Zinc [cytosol] <-> proton [cytosol] + potassium [cytosol] + Zinc [extracellular space] | several | - | g.2950.peg.1452 | -
ZNabc: zinc transport via ABC system | ATP [cytosol] + Water [cytosol] + Zinc [extracellular space] -> ADP [cytosol] + proton [cytosol] + hydrogenphosphate [cytosol] + Zinc [cytosol] | several | 3.6.3.5 | g.2950.peg.199 and g.2950.peg.1415 and g.2950.peg.1310 | -
CGLYabc: L-cysteinylglycine transport via ABC system | ATP [cytosol] + L-cysteinylglycine [extracellular space] + Water [cytosol] -> ADP [cytosol] + L-cysteinylglycine [cytosol] + proton [cytosol] + hydrogenphosphate [cytosol] | several | - | g.2950.peg.972 or g.2950.peg.698 | -
CO2t: CO2 Transporter via Diffusion | carbon dioxide [extracellular space] <-> carbon dioxide [cytosol] | several | - | unknown gene | -
COBALTt5: cobalt transport in/out via permease (no H+) | Co2+ [cytosol] <-> Co2+ [extracellular space] | several | - | unknown gene | -
CSNt6: cytosine transport inout via proton symporter | cytosine [extracellular space] + proton [extracellular space] <-> cytosine [cytosol] + proton [cytosol] | several | - | - | -
CYSt2r: L-cysteine reversible transport via proton symport | L-cysteine [extracellular space] + proton [extracellular space] <-> L-cysteine [cytosol] + proton [cytosol] | several | - | - | -
CYTDt2r: Cytidine Transport in via Proton Symport, Reversible | Cytidine [extracellular space] + proton [extracellular space] <-> Cytidine [cytosol] + proton [cytosol] | several | - | - | -
DADNt2r: deoxyadenosine transport in via proton symport reversible | 2-deoxyadenosine [extracellular space] + proton [extracellular space] <-> 2-deoxyadenosine [cytosol] + proton [cytosol] | several | - | - | -
DALAt2r: D-Alanine Transport via Proton Symport | D-alanine [extracellular space] + proton [extracellular space] <-> D-alanine [cytosol] + proton [cytosol] | several | - | (g.2950.peg.76 or g.2950.peg.231 or g.2950.peg.4) or (unknown gene and (g.2950.peg.4 or g.2950.peg.231 or g.2950.peg.76)) | -
DEXTRINabc: Dextrin uptake via ABC transporter | ATP [cytosol] + Dextrin [extracellular space] + Water [cytosol] -> ADP [cytosol] + Dextrin [cytosol] + proton [cytosol] + hydrogenphosphate [cytosol] | several | - | - | -
DSERt2r: d_Serine transport via proton symport | proton [extracellular space] + D-serine [extracellular space] <-> proton [cytosol] + D-serine [cytosol] | several | - | g.2950.peg.4 or g.2950.peg.231 or g.2950.peg.76 | -
ETHSO3abc: ethanesulfonate transport via ABC system | ATP [cytosol] + ethanesulfonate [extracellular space] + Water [cytosol] -> ADP [cytosol] + ethanesulfonate [cytosol] + proton [cytosol] + hydrogenphosphate [cytosol] | several | - | unknown gene and g.2950.peg.610 and g.2950.peg.763 | -
ETOHt: Ethanol Reversible Transport | ethanol [extracellular space] <-> ethanol [cytosol] | several | - | - | -
FE2abc: iron (II) transport via ABC system | ATP [cytosol] + Fe2+ [extracellular space] + Water [cytosol] -> ADP [cytosol] + Fe2+ [cytosol] + proton [cytosol] + hydrogenphosphate [cytosol] | several | - | - | -
FE2DH: Fe2 NAD oxidoreductase | 2 Fe2+ + proton + Nicotinamide adenine dinucleotide <-> 2 Fe3+ + Nicotinamide adenine dinucleotide - reduced | cytosol | - | g.2950.peg.564 | -
FE3abc: iron (III) transport via ABC system | ATP [cytosol] + Fe3+ [extracellular space] + Water [cytosol] -> ADP [cytosol] + Fe3+ [cytosol] + proton [cytosol] + hydrogenphosphate [cytosol] | several | 3.6.3.30 | unknown gene | -
FE3t4: iron III transport | Fe3+ [extracellular space] -> Fe3+ [cytosol] | several | - | g.2950.peg.349 and g.2950.peg.232 | -
FOLt: Folate transport via proton simport | Folate [extracellular space] + proton [extracellular space] <-> Folate [cytosol] + proton [cytosol] | several | - | unknown gene | -
FORt: formate transport via diffusion | Formate [extracellular space] <-> Formate [cytosol] | several | - | - | -
FRUpts: D-fructose transport via PEP:Pyr PTS | D-Fructose [extracellular space] + Phosphoenolpyruvate [cytosol] -> D-Fructose 1-phosphate [cytosol] + pyruvate [cytosol] | several | - | g.2950.peg.930 and g.2950.peg.793 and g.2950.peg.478 and g.2950.peg.930 and g.2950.peg.930 | -
FUMt2r: fumarate reversible transport via symport | Fumarate [extracellular space] + proton [extracellular space] <-> Fumarate [cytosol] + proton [cytosol] | several | - | g.2950.peg.825 | -
GALTpts: Galactitol transport via PEP:Pyr PTS | galactitol [extracellular space] + Phosphoenolpyruvate [cytosol] -> Galactitol 1-phosphate [cytosol] + pyruvate [cytosol] | several | - | g.2950.peg.793 and g.2950.peg.478 and unknown genes | -
GAMpts: D-glucosamine transport via PEP:Pyr PTS | D-Glucosamine [extracellular space] + Phosphoenolpyruvate [cytosol] -> D-Glucosamine 6-phosphate [cytosol] + pyruvate [cytosol] | several | - | g.2950.peg.793 and g.2950.peg.478 | -
GCALDt: Glycoaldehydye reversible transport | glycolaldehyde [extracellular space] <-> glycolaldehyde [cytosol] | several | - | - | -
GLCabc: D-glucose transport via ABC system | ATP [cytosol] + D-glucose [extracellular space] + Water [cytosol] -> ADP [cytosol] + D-glucose [cytosol] + proton [cytosol] + hydrogenphosphate [cytosol] | several | 3.6.3.17 | - | -
GLCpts: D-glucose transport via PEP:Pyr PTS | D-glucose [extracellular space] + Phosphoenolpyruvate [cytosol] -> D-Glucose 6-phosphate [cytosol] + pyruvate [cytosol] | several | - | unknown genes and g.2950.peg.1425) or (g.2950.peg.1425 and g.2950.peg.793 and unknown genes and g.2950.peg.478) | -
GLNt2r: L-glutamine reversible transport via proton symport | L-glutamine [extracellular space] + proton [extracellular space] <-> L-glutamine [cytosol] + proton [cytosol] | several | - | - | -
GLUt2r: L-glutamate transport via proton symport, reversible | L-glutamate(1-) [extracellular space] + proton [extracellular space] <-> L-glutamate(1-) [cytosol] + proton [cytosol] | several | - | g.2950.peg.750 or g.2950.peg.399 | -
GLYASNabc: Glycyl-L-asparagine transport via ABC system | ATP [cytosol] + Glycyl-L-asparagine [extracellular space] + Water [cytosol] -> ADP [cytosol] + Glycyl-L-asparagine [cytosol] + proton [cytosol] + hydrogenphosphate [cytosol] | several | - | g.2950.peg.972 or g.2950.peg.698 | -
GLYASPabc: Glycyl-L-aspartate transport via ABC system | ATP [cytosol] + Glycyl-L-aspartate [extracellular space] + Water [cytosol] -> ADP [cytosol] + Glycyl-L-aspartate [cytosol] + proton [cytosol] + hydrogenphosphate [cytosol] | several | - | g.2950.peg.972 or g.2950.peg.698 | -
GLYBabc: Glycine betaine transport via ABC system | ATP [cytosol] + glycine betaine [extracellular space] + Water [cytosol] -> ADP [cytosol] + glycine betaine [cytosol] + proton [cytosol] + hydrogenphosphate [cytosol] | several | - | g.2950.peg.316 or (g.2950.peg.370 or g.2950.peg.1502) or g.2950.peg.889 | -
GLYC3Pt: glycerol-3-phosphate transport in via proton symport | Glycerol 3-phosphate [extracellular space] + proton [extracellular space] <-> Glycerol 3-phosphate [cytosol] + proton [cytosol] | several | - | g.2950.peg.597 | -
GLYCYSabc: Gly-Cys ABC transporter | ATP [cytosol] + Gly-Cys [extracellular space] + Water [cytosol] -> ADP [cytosol] + Gly-Cys [cytosol] + proton [cytosol] + hydrogenphosphate [cytosol] | several | - | g.2950.peg.972 or g.2950.peg.698 | -
GLYCt: Glycerol Transport via Channel | Glycerol [cytosol] <-> Glycerol [extracellular space] | several | - | g.2950.peg.419 or g.2950.peg.1153 | -
GLYGLNabc: Glycyl-L-glutamine transport via ABC system | ATP [cytosol] + Glycyl-L-glutamine [extracellular space] + Water [cytosol] -> ADP [cytosol] + Glycyl-L-glutamine [cytosol] + proton [cytosol] + hydrogenphosphate [cytosol] | several | - | g.2950.peg.972 or g.2950.peg.698 | -
GLYGLUabc: Glycyl-L-glutamate transport via ABC system | ATP [cytosol] + Glycyl-L-glutamate [extracellular space] + Water [cytosol] -> ADP [cytosol] + Glycyl-L-glutamate [cytosol] + proton [cytosol] + hydrogenphosphate [cytosol] | several | - | g.2950.peg.972 or g.2950.peg.698 | -
GLYLEUPEPT1tc: Transport of Glycylleucine by the Apical Pept1 Amino Acid Transporters | Glycylleucine [extracellular space] + proton [extracellular space] -> Glycylleucine [cytosol] + proton [cytosol] | several | - | g.2950.peg.972 or g.2950.peg.698 | -
GLYMETabc: Glycyl-L-methionine transport via ABC system | ATP [cytosol] + Glycyl-L-methionine [extracellular space] + Water [cytosol] -> ADP [cytosol] + Glycyl-L-methionine [cytosol] + proton [cytosol] + hydrogenphosphate [cytosol] | several | - | g.2950.peg.972 or g.2950.peg.698 | -
GLYPHEabc: Glycyl-L-phenylalanine transport via ABC system | ATP [cytosol] + Glycylphenylalanine [extracellular space] + Water [cytosol] -> ADP [cytosol] + Glycylphenylalanine [cytosol] + proton [cytosol] + hydrogenphosphate [cytosol] | several | - | g.2950.peg.972 or g.2950.peg.698 | -
GLYPROabc: Glycyl-L-proline transport via ABC system | ATP [cytosol] + Glycylproline [extracellular space] + Water [cytosol] -> ADP [cytosol] + Glycylproline [cytosol] + proton [cytosol] + hydrogenphosphate [cytosol] | several | - | g.2950.peg.972 or g.2950.peg.698 | -
GLYTYRabc: Glycyl-L-tyrosine transport via ABC system | ATP [cytosol] + Glycyl-L-tyrosine [extracellular space] + Water [cytosol] -> ADP [cytosol] + Glycyl-L-tyrosine [cytosol] + proton [cytosol] + hydrogenphosphate [cytosol] | several | - | g.2950.peg.972 or g.2950.peg.698 | -
GLYt2r: Glycine Reversible Transport via Proton Symport | Glycine [extracellular space] + proton [extracellular space] <-> Glycine [cytosol] + proton [cytosol] | several | - | g.2950.peg.76 or g.2950.peg.4 or g.2950.peg.231 | -
GUAt: Transport of Guanine | Guanine [extracellular space] <-> Guanine [cytosol] | several | - | - | -
GUAt2: guanine transport in via proton symport | Guanine [extracellular space] + proton [extracellular space] -> Guanine [cytosol] + proton [cytosol] | several | - | - | -
H2Ot: H2O Transport via Diffusion | Water [extracellular space] <-> Water [cytosol] | several | - | unknown gene | -
HEMEti: Heme transport via ABC system | ATP [cytosol] + Water [cytosol] + Protoheme [extracellular space] -> ADP [cytosol] + proton [cytosol] + Protoheme [cytosol] + hydrogenphosphate [cytosol] | several | 3.6.3.41 | - | -
HEXSabc: hexanesulfonate transport via ABC system | ATP [cytosol] + Water [cytosol] + hexanesulfonate [extracellular space] -> ADP [cytosol] + proton [cytosol] + hexanesulfonate [cytosol] + hydrogenphosphate [cytosol] | several | - | g.2950.peg.763 and g.2950.peg.610 and unknown gene | -
HG2abc: Mercury (Hg+2) ABC transporter | ATP [cytosol] + Water [cytosol] + Hg2+ [cytosol] -> ADP [cytosol] + proton [cytosol] + Hg2+ [extracellular space] + hydrogenphosphate [cytosol] | several | - | g.2950.peg.1319 | -
HISt2r: L-histidine reversible transport via proton symport | proton [extracellular space] + L-histidine [extracellular space] <-> proton [cytosol] + L-histidine [cytosol] | several | - | - | -
HYXNti: Hypoxanthine transport irreversible | Hypoxanthine [extracellular space] -> Hypoxanthine [cytosol] | several | - | g.2950.peg.18 or g.2950.peg.877 | -
INSTt2r: Transport of Inositol via Proton Symport | proton [extracellular space] + myo-inositol [extracellular space] <-> proton [cytosol] + myo-inositol [cytosol] | several | - | g.2950.peg.190 | -
ISETACabc: isethionate transport via ABC system | ATP [cytosol] + Water [cytosol] + Isethionic acid [extracellular space] -> ADP [cytosol] + proton [cytosol] + Isethionic acid [cytosol] + hydrogenphosphate [cytosol] | several | - | g.2950.peg.610 and unknown gene and g.2950.peg.763 | -
LCYSTabc: L-cysteate transport via ABC system | L-cysteate(1-) [extracellular space] + ATP [cytosol] + Water [cytosol] -> L-cysteate(1-) [cytosol] + ADP [cytosol] + proton [cytosol] + hydrogenphosphate [cytosol] | several | - | g.2950.peg.763 and unknown gene and g.2950.peg.610 | -
LEUt2r: L-leucine reversible transport via proton symport | proton [extracellular space] + L-leucine [extracellular space] <-> proton [cytosol] + L-leucine [cytosol] | several | - | - | -
LYSt2r: L-lysine reversible transport via proton symport | proton [extracellular space] + L-lysinium(1+) [extracellular space] <-> proton [cytosol] + L-lysinium(1+) [cytosol] | several | - | g.2950.peg.1695 | -
L_LACt2r: L-Lactate Reversible Transport via Proton Symport | proton [extracellular space] + (S)-lactate [extracellular space] <-> proton [cytosol] + (S)-lactate [cytosol] | several | - | g.2950.peg.235 or g.2950.peg.492 or g.2950.peg.845 | -
MALTpts: maltose transport via PEP:Pyr PTS | Maltose [extracellular space] + Phosphoenolpyruvate [cytosol] -> Maltose 6-phosphate [cytosol] + pyruvate [cytosol] | several | - | unknown gene and g.2950.peg.478 and unknown gene and g.2950.peg.793 | -
MANabc: mannose transport via ABC transporter | ATP [cytosol] + Water [cytosol] + D-Mannose [extracellular space] -> ADP [cytosol] + proton [cytosol] + D-Mannose [cytosol] + hydrogenphosphate [cytosol] | several | - | - | -
MANpts: D-mannose transport via PEP:Pyr PTS | D-Mannose [extracellular space] + Phosphoenolpyruvate [cytosol] -> D-Mannose 6-phosphate [cytosol] + pyruvate [cytosol] | several | - | g.2950.peg.655 or (g.2950.peg.410 and g.2950.peg.410 and g.2950.peg.793 and g.2950.peg.506 and g.2950.peg.478) | -
METALAabc: L-methionyl-L-alanine transport via ABC system | ATP [cytosol] + Water [cytosol] + L-methionyl-L-alanine [extracellular space] -> ADP [cytosol] + proton [cytosol] + L-methionyl-L-alanine [cytosol] + hydrogenphosphate [cytosol] | several | - | g.2950.peg.972 or g.2950.peg.698 | -
METDabc: D-methionine transport via ABC system | ATP [cytosol] + Water [cytosol] + D-Methionine [extracellular space] -> ADP [cytosol] + proton [cytosol] + D-Methionine [cytosol] + hydrogenphosphate [cytosol] | several | - | unknown gene and g.2950.peg.340 and g.2950.peg.122 | -
METSOX1abc: L-methionine S-oxide transport via ABC system | ATP [cytosol] + Water [cytosol] + L-Methionine Sulfoxide [extracellular space] -> ADP [cytosol] + proton [cytosol] + L-Methionine Sulfoxide [cytosol] + hydrogenphosphate [cytosol] | several | - | g.2950.peg.122 and g.2950.peg.340 and unknown gene | -
METSOXR1r: L-methionine-S-oxide reductase, reversible | L-Methionine Sulfoxide + Reduced thioredoxin <-> Water + L-methionine + Oxidized thioredoxin | cytosol | - | g.2950.peg.830 | -
METt2r: L-methionine reversible transport via proton symport | proton [extracellular space] + L-methionine [extracellular space] <-> proton [cytosol] + L-methionine [cytosol] | several | - | - | -
METSOX2abc: L-methionine R-oxide transport via ABC system | ATP [cytosol] + Water [cytosol] + L-methionine-R-sulfoxide [extracellular space] -> ADP [cytosol] + proton [cytosol] + L-methionine-R-sulfoxide [cytosol] + hydrogenphosphate [cytosol] | several | - | g.2950.peg.340 and g.2950.peg.122 and unknown gene | -
METabc: L-methionine transport via ABC system | ATP [cytosol] + Water [cytosol] + L-methionine [extracellular space] -> ADP [cytosol] + proton [cytosol] + L-methionine [cytosol] + hydrogenphosphate [cytosol] | several | - | unknown gene and g.2950.peg.340 and g.2950.peg.122 | -
MK8t: Menaquinone Secretion/ Uptake (Menaquinone 8) | Menaquinone 8 [cytosol] <-> Menaquinone 8 [extracellular space] | several | - | - | -
MNLpts: mannitol transport via PEP:Pyr PTS | D-Mannitol [extracellular space] + Phosphoenolpyruvate [cytosol] -> D-Mannitol 1-phosphate [cytosol] + pyruvate [cytosol] | several | - | unknown gene and g.2950.peg.478 and unknown gene and g.2950.peg.793 and unknown gene | -
MNabc: manganese transport via ABC system | ATP [cytosol] + Water [cytosol] + Mn2+ [extracellular space] -> ADP [cytosol] + proton [cytosol] + Mn2+ [cytosol] + hydrogenphosphate [cytosol] | several | 3.6.3.35 | g.2950.peg.408 and unknown gene and g.2950.peg.266 and (g.2950.peg.888 or g.2950.peg.412) | -
MOPSabc: MOPS transport via ABC system | ATP [cytosol] + Water [cytosol] + 3-(n-Morpholino)Propanesulfonic Acid [extracellular space] -> ADP [cytosol] + proton [cytosol] + 3-(n-Morpholino)Propanesulfonic Acid [cytosol] + hydrogenphosphate [cytosol] | several | - | g.2950.peg.763 and g.2950.peg.610 and unknown gene | -
MSO3abc: methanesulfonate transport via ABC system (periplasm) | ATP [cytosol] + Water [cytosol] + methanesulfonate [extracellular space] -> ADP [cytosol] + proton [cytosol] + methanesulfonate [cytosol] + hydrogenphosphate [cytosol] | several | - | g.2950.peg.763 and unknown gene and g.2950.peg.610 | -
NACt2r: Nicotinic acid transport by proton symport reversible | proton [cytosol] + Nicotinate [cytosol] <-> proton [extracellular space] + Nicotinate [extracellular space] | several | - | - | -
NAt3_1: Sodium Proton Antiporter (H:Na Is 1:1) | proton [extracellular space] + Sodium [cytosol] <-> proton [cytosol] + Sodium [extracellular space] | several | - | g.2950.peg.453 or (g.2950.peg.984 or g.2950.peg.454 or g.2950.peg.64) or ((g.2950.peg.454 or g.2950.peg.984 or g.2950.peg.64) and unknown gene) | -
NH4tb: Transport of Ammonium ion | Ammonium [extracellular space] <-> Ammonium [cytosol] | several | - | - | -
NO3t2: nitrate transport in via proton symport | proton [extracellular space] + Nitrate [extracellular space] -> proton [cytosol] + Nitrate [cytosol] | several | - | g.2950.peg.1593 | -
O2t: O2 Transport (Diffusion) | O2 [extracellular space] <-> O2 [cytosol] | several | - | unknown gene | -
OCDCAt2: Octadecanoate transport via proton symport | proton [extracellular space] + octadecanoate (n-C18:0) [extracellular space] -> proton [cytosol] + octadecanoate (n-C18:0) [cytosol] | several | - | unknown gene | -
ORNt2r: orntithine reversible transport in via proton symport | proton [extracellular space] + Ornithine [extracellular space] <-> proton [cytosol] + Ornithine [cytosol] | several | - | - | -
PBt: Lead (Pb+2) ABC transporter | ATP [cytosol] + Water [cytosol] + Lead [cytosol] -> ADP [cytosol] + proton [cytosol] + Lead [extracellular space] + hydrogenphosphate [cytosol] | several | - | g.2950.peg.1319 | -
PHEt2r: L-phenylalanine reversible transport via proton symport | proton [extracellular space] + L-phenylalanine [extracellular space] <-> proton [cytosol] + L-phenylalanine [cytosol] | several | - | g.2950.peg.515 and unknown gene | -
PIabc: phosphate transport via ABC system | ATP [cytosol] + Water [cytosol] + hydrogenphosphate [extracellular space] -> ADP [cytosol] + proton [cytosol] + 2 hydrogenphosphate [cytosol] | several | 3.6.3.27 | - | -
PIt6b: Transport of Orthophosphate | proton [extracellular space] + hydrogenphosphate [extracellular space] <-> proton [cytosol] + hydrogenphosphate [cytosol] | several | - | g.2950.peg.1386 or g.2950.peg.615 | -
PNTOabc: Pantothenate transport via ECF transporter | ATP [cytosol] + Water [cytosol] + (R)-Pantothenate [extracellular space] -> ADP [cytosol] + proton [cytosol] + hydrogenphosphate [cytosol] + (R)-Pantothenate [cytosol] | several | - | - | -
PPAt2: propionate transporter, irreversible | propionate [cytosol] -> propionate [extracellular space] | several | - | - | -
PPIt2e: Diphosphate export via proton symport | proton [cytosol] + Diphosphate [cytosol] -> proton [extracellular space] + Diphosphate [extracellular space] | several | - | g.2950.peg.1386 or g.2950.peg.615 | -
PROabc: L-proline transport via ABC system | ATP [cytosol] + Water [cytosol] + L-proline [extracellular space] -> ADP [cytosol] + proton [cytosol] + hydrogenphosphate [cytosol] + L-proline [cytosol] | several | - | g.2950.peg.316 or (g.2950.peg.1502 or g.2950.peg.370) | -
PROt2r: L-Proline Reversible Transport via Proton Symport | proton [extracellular space] + L-proline [extracellular space] <-> proton [cytosol] + L-proline [cytosol] | several | - | - | -
PYDAMabc: Pyridoxamine transport via ECF transporter | ATP [cytosol] + Water [cytosol] + Pyridoxamine [extracellular space] -> ADP [cytosol] + proton [cytosol] + hydrogenphosphate [cytosol] + Pyridoxamine [cytosol] | several | - | - | -
PYDXNabc: Pyridoxine transport via ECF transporter | ATP [cytosol] + Water [cytosol] + Pyridoxine [extracellular space] -> ADP [cytosol] + proton [cytosol] + hydrogenphosphate [cytosol] + Pyridoxine [cytosol] | several | - | - | -
PYDXabc: Pyridoxal transport via ECF transporter | ATP [cytosol] + Water [cytosol] + Pyridoxal [extracellular space] -> ADP [cytosol] + proton [cytosol] + hydrogenphosphate [cytosol] + Pyridoxal [cytosol] | several | - | - | -
Q8abc: Ubiquinone-8 uptake via ABC transporter | ATP [cytosol] + Water [cytosol] + Ubiquinone-8 [extracellular space] -> ADP [cytosol] + proton [cytosol] + hydrogenphosphate [cytosol] + Ubiquinone-8 [cytosol] | several | - | - | -
RIBFLVt2r: riboflavin transport in via proton symport reversible | proton [extracellular space] + Riboflavin [extracellular space] <-> proton [cytosol] + Riboflavin [cytosol] | several | - | unknown gene | -
SALCpts: salicin transport via PEP:Pyr PTS | Phosphoenolpyruvate [cytosol] + Salicin [extracellular space] -> pyruvate [cytosol] + Salicin 6-phosphate [cytosol] | several | - | unknown genes and g.2950.peg.478 and g.2950.peg.793 | -
SBTpts: D sorbitol transport via PEPPyr PTS | Phosphoenolpyruvate [cytosol] + D-glucitol [extracellular space] -> pyruvate [cytosol] + D-Sorbitol 6-phosphate [cytosol] | several | - | g.2950.peg.793 and unknown genes and g.2950.peg.478 and unknown gene | -
SERt2r: L-serine reversible transport via proton symport | proton [extracellular space] + L-serine [extracellular space] <-> proton [cytosol] + L-serine [cytosol] | several | - | g.2950.peg.76 or g.2950.peg.4 or g.2950.peg.231 | -
SHEMEabc: Siroheme transport via ABC system | ATP [cytosol] + Water [cytosol] + Siroheme [extracellular space] -> ADP [cytosol] + proton [cytosol] + hydrogenphosphate [cytosol] + Siroheme [cytosol] | several | - | - | -
SO4t2: sulfate transport in via proton symport | proton [extracellular space] + sulfate [extracellular space] <-> proton [cytosol] + sulfate [cytosol] | several | - | unknown gene | -
SPMDabc: spermidine transport via ABC system | ATP [cytosol] + Water [cytosol] + Spermidine [extracellular space] -> ADP [cytosol] + proton [cytosol] + hydrogenphosphate [cytosol] + Spermidine [cytosol] | several | 3.6.3.31 | unknown gene | -
SUCCt2r: succinate transport via proton symport | proton [extracellular space] + Succinate [extracellular space] <-> proton [cytosol] + Succinate [cytosol] | several | - | - | -
SUCpts: sucrose transport via PEP:Pyr PTS | Phosphoenolpyruvate [cytosol] + Sucrose [extracellular space] -> pyruvate [cytosol] + Sucrose 6-phosphate [cytosol] | several | - | g.2950.peg.793 and g.2950.peg.478 and g.2950.peg.1406 and g.2950.peg.1406 | -
SULFACabc: sulfoacetate transport via ABC system | ATP [cytosol] + Water [cytosol] + sulfoacetate [extracellular space] -> ADP [cytosol] + proton [cytosol] + hydrogenphosphate [cytosol] + sulfoacetate [cytosol] | several | - | unknown gene and g.2950.peg.610 and g.2950.peg.763 | -
TAURabc: taurine transport via ABC system | ATP [cytosol] + Water [cytosol] + Taurine [extracellular space] -> ADP [cytosol] + proton [cytosol] + hydrogenphosphate [cytosol] + Taurine [cytosol] | several | 3.6.3.36 | g.2950.peg.763 and unknown gene and g.2950.peg.610 | -
THMDt2r: Thymidine Transport in via Proton Symport Reversible | proton [extracellular space] + Thymidine [extracellular space] <-> proton [cytosol] + Thymidine [cytosol] | several | - | - | -
THMabc: thiamine transport via ABC system | ATP [cytosol] + Water [cytosol] + Thiamin [extracellular space] -> ADP [cytosol] + proton [cytosol] + hydrogenphosphate [cytosol] + Thiamin [cytosol] | several | - | unknown gene and g.2950.peg.568 and g.2950.peg.28 | -
THRt2r: L-threonine reversible transport via proton symport | proton [extracellular space] + L-threonine [extracellular space] <-> proton [cytosol] + L-threonine [cytosol] | several | - | - | -
TREpts: trehalose transport via PEP:Pyr PTS | Phosphoenolpyruvate [cytosol] + Trehalose [extracellular space] -> pyruvate [cytosol] + alpha,alpha-Trehalose 6-phosphate [cytosol] | several | 2.7.1.69 | g.2950.peg.478 and unknown gene and g.2950.peg.793 and unknown gene | -
TRPt2r: L-tryptophan reversible transport via proton symport | proton [extracellular space] + L-tryptophan [extracellular space] <-> proton [cytosol] + L-tryptophan [cytosol] | several | - | g.2950.peg.515 | -
TTDCAt2: Tetradecanoate transport via proton symport | proton [extracellular space] + tetradecanoate (n-C14:0) [extracellular space] -> proton [cytosol] + tetradecanoate (n-C14:0) [cytosol] | several | - | unknown gene | -
TYRt2r: L-tyrosine reversible transport via proton symport | proton [extracellular space] + L-tyrosine [extracellular space] <-> proton [cytosol] + L-tyrosine [cytosol] | several | - | g.2950.peg.515 | -
URAt2: uracil transport in via proton symport | proton [extracellular space] + uracil [extracellular space] -> proton [cytosol] + uracil [cytosol] | several | - | - | -
URIt2r: Uridine Transport in via Proton Symport Reversible | proton [extracellular space] + Uridine [extracellular space] <-> proton [cytosol] + Uridine [cytosol] | several | - | - | -
VALt2r: L-valine reversible transport via proton symport | proton [extracellular space] + L-valine [extracellular space] <-> proton [cytosol] + L-valine [cytosol] | several | - | - | -
r1144: Major Facilitator (Mfs) Tcdb:2.A.18.6.3 | L-glutamate(1-) [extracellular space] + Sodium [extracellular space] -> L-glutamate(1-) [cytosol] + Sodium [cytosol] | several | - | g.2950.peg.750 or g.2950.peg.399 | -
r2137: Major Facilitator(MFS) TCDB:2.A.1.14.6 | Chloride [extracellular space] <-> Chloride [cytosol] | several | - | g.2950.peg.632 | -
Cuabc: Copper transport via ABC system | ATP [cytosol] + Cu2+ [extracellular space] + Water [cytosol] -> ADP [cytosol] + Cu2+ [cytosol] + proton [cytosol] + hydrogenphosphate [cytosol] | several | 3.6.3.4 | g.2950.peg.1319 | -
Cut1: Copper export via ATPase | ATP [cytosol] + Cu2+ [cytosol] + Water [cytosol] -> ADP [cytosol] + Cu2+ [extracellular space] + proton [cytosol] + hydrogenphosphate [cytosol] | several | 3.6.3, 3.6.3.4 | g.2950.peg.1319 | -
MG2abc: magnesium transport via ABC system | ATP [cytosol] + Water [cytosol] + magnesium [extracellular space] -> ADP [cytosol] + proton [cytosol] + magnesium [cytosol] + hydrogenphosphate [cytosol] | several | 3.6.3.2 | unknown gene | -
MGt5: magnesium transport in/out via permease (no H+) | magnesium [cytosol] <-> magnesium [extracellular space] | several | - | g.2950.peg.1601 | -
NO2t2r: nitrite transport in via proton symport, reversible | proton [extracellular space] + Nitrite [extracellular space] <-> proton [cytosol] + Nitrite [cytosol] | several | - | g.2950.peg.1593 | -
NO3t7: nitrate transport in via nitrite antiport | Nitrite [cytosol] + Nitrate [extracellular space] -> Nitrite [extracellular space] + Nitrate [cytosol] | several | - | - | -

Genes: g.2950.peg.793, g.2950.peg.478, g.2950.peg.972, g.2950.peg.698, g.2950.peg.1281, g.2950.peg.610, g.2950.peg.763, g.2950.peg.1319, g.2950.peg.1452, g.2950.peg.76, g.2950.peg.231, g.2950.peg.4, g.2950.peg.564, g.2950.peg.349, g.2950.peg.232, g.2950.peg.930, g.2950.peg.825, g.2950.peg.1425, g.2950.peg.750, g.2950.peg.399, g.2950.peg.316, g.2950.peg.370, g.2950.peg.1502, g.2950.peg.889, g.2950.peg.597, g.2950.peg.419, g.2950.peg.1153, g.2950.peg.18, g.2950.peg.877, g.2950.peg.190, g.2950.peg.919, g.2950.peg.450, g.2950.peg.364, g.2950.peg.374, g.2950.peg.1695, g.2950.peg.235, g.2950.peg.492, g.2950.peg.845, g.2950.peg.655, g.2950.peg.410, g.2950.peg.506, g.2950.peg.340, g.2950.peg.122, g.2950.peg.830, g.2950.peg.1601, g.2950.peg.408, g.2950.peg.266, g.2950.peg.888, g.2950.peg.412, g.2950.peg.453, g.2950.peg.984, g.2950.peg.454, g.2950.peg.64, g.2950.peg.1593, g.2950.peg.515, g.2950.peg.1386, g.2950.peg.615, g.2950.peg.1406, g.2950.peg.568, g.2950.peg.28, g.2950.peg.199, g.2950.peg.1415, g.2950.peg.1310, g.2950.peg.632